One subsystem of AGORA2 Acinetobacter baumannii ZWS1219, a genome-scale metabolic model of Acinetobacter baumannii ZWS1219, version 2.01: 10 reactions and 9 genes.

reaction | equation | compartment | EC | gene rule | PMID
Erythrose 4-phosphate dehydrogenase | D-Erythrose 4-phosphate + H2O + NAD+ <-> 4-Phospho-D-erythronate + 2 H+ + NADH | cytosol | 1.2.1.72 | 1224141.3.1289.peg | -
Erythronate 4-phosphate (4per) dehydrogenase | 4-Phospho-D-erythronate + NAD+ <-> H+ + NADH + 2-Oxo-3-hydroxy-4-phosphobutanoate | cytosol | 1.1.1.290 | 1224141.3.2030_4.peg or 1224141.3.2792_3.peg | -
O-Phospho-4-hydroxy-L-threonine:2-oxoglutarate aminotransferase | L-glutamate + 2-Oxo-3-hydroxy-4-phosphobutanoate <-> 2-Oxoglutarate + O-Phospho-4-hydroxy-L-threonine | cytosol | 2.6.1.52 | 1224141.3.2769.peg | -
4-Hydroxy-L-threonine synthase | H2O + O-Phospho-4-hydroxy-L-threonine -> 4-Hydroxy-L-threonine + phosphate | cytosol | 4.2.3.1 | B837_RS20825 | -
NAD-dependent threonine 4-phosphate dehydrogenase | NAD+ + O-Phospho-4-hydroxy-L-threonine <-> 2-Amino-3-oxo-4-phosphonooxybutyrate + H+ + NADH | cytosol | 1.1.1.262 | 1224141.3.3101_6.peg | -
pyridoxine 5-phosphate synthase | 3-Amino-2-oxopropyl phosphate + 1-deoxy-D-xylulose 5-phosphate -> 2 H2O + H+ + Pyridoxine 5-phosphate + phosphate | cytosol | 2.6.99.2 | 1224141.3.2700.peg | -
Pyridoxine 5-Phosphate Oxidase | O2 + Pyridoxine 5-phosphate -> Hydrogen peroxide + Pyridoxal 5-phosphate | cytosol | 1.4.3.5 | 1224141.3.3419.peg | -
pyridoxine 5-phosphate oxidase (anaerboic | NAD+ + Pyridoxine 5-phosphate -> H+ + NADH + Pyridoxal 5-phosphate | cytosol | 1.4.3.5 | - | -
Pyridoxine biosynthesis glutamine amidotransferase | Glyceraldehyde 3-phosphate + L-glutamine + D-ribulose 5-phosphate(2-) -> L-glutamate + 3 H2O + H+ + phosphate + Pyridoxal 5-phosphate | cytosol | 2.4.2.- | - | -
Pyridoxamine 5-Phosphate Oxidase | H2O + O2 + Pyridoxamine 5-phosphate -> Hydrogen peroxide + Ammonium + Pyridoxal 5-phosphate | cytosol | 1.4.3.5 | B837_RS36290 | -

Subsystem: Vitamin B6 metabolism